Synthesis and degradation of ketone bodies in Oligella ureolytica DSM 18253
Subsystem of 1122619.3 (emmamglass/ProbioticsAndWomensHealth), a genome-scale metabolic model of Oligella ureolytica DSM 18253. It holds 3 reactions and 4 genes.
The model file names no subsystems; reactions are grouped by the subsystem or pathway that their identifiers have in BiGG, VMH, KEGG or MetaCyc, so a group may be only a fragment of its pathway.
Gene identifiers with a prefix, such as our:CEQ07_00500, appear to be sequence matches in KEGG and can belong to other species.

reaction | equation | compartment | EC | gene rule | PMID
rxn27937_c: Hydroxymethylglutaryl Coenzyme A Lyase | HMG-CoA -> Acetyl-CoA + Acetoacetate | cytosol | 4.1.3.4 | our:CEQ07_00500 | -
rxn00290_c: Succinyl-Coa:Acetoacetate Coa-Transferase | Acetoacetate + Succinyl-CoA <-> Acetoacetyl-CoA + Succinate | cytosol | 2.8.3.5 | our:CEQ07_08835 or our:CEQ07_08830 | -
rxn34633_c: 3-Hydroxybutanoate:Nad+ Oxidoreductase, Glyoxysome | (R)-3-Hydroxybutanoate + NAD <-> NADH + H+ + Acetoacetate | cytosol | 1.1.1.30 | our:CEQ07_10215 | -